Pathway: Sulfur cycle - Pseudomonas taiwanensis
KEGG pathway ptai01320
Organism: Pseudomonas taiwanensis (Prokaryotes > Bacteria > other Gammaproteobacteria > Pseudomonas)
Projected from a reference pathway through KEGG orthologs, so not all of it need apply to this organism.
Class: Pathway map

[Assimilatory sulfate reduction, sulfate => H2S (module M00176, complete in this genome)]
1. Sulfate => Adenylyl sulfate. ATP + Sulfate <=> Diphosphate + Adenylyl sulfate (R00529, EC 2.7.7.4). Catalysed by bifunctional enzyme CysN/CysC: cysN (ICN73_11030); sulfate adenylyltransferase subunit 2: cysD (ICN73_11025).
2. Adenylyl sulfate => 3'-Phosphoadenylyl sulfate. ATP + Adenylyl sulfate <=> ADP + 3'-Phosphoadenylyl sulfate (R00509, EC 2.7.1.25). Catalysed by bifunctional enzyme CysN/CysC: cysN.
3. 3'-Phosphoadenylyl sulfate => Sulfite. Thioredoxin + 3'-Phosphoadenylyl sulfate <=> Thioredoxin disulfide + Sulfite + Adenosine 3',5'-bisphosphate (R02021, EC 1.8.4.8). Catalysed by phosphoadenosine phosphosulfate reductase: ICN73_15725.
4. Sulfite => Hydrogen sulfide. Hydrogen sulfide + 3 NADP+ + 3 H2O <=> Sulfite + 3 NADPH + 3 H+ (R00858, EC 1.8.1.2). Catalysed by sulfite reductase (NADPH) flavoprotein alpha-component: ICN73_02100, ICN73_12750, ICN73_20740; sulfite reductase (NADPH) hemoprotein beta-component: ICN73_15940.

[Further reactions]
- Thiosulfate => Tetrathionate. 2 Thiosulfate + 2 Ferricytochrome c <=> Tetrathionate + 2 Ferrocytochrome c (R00029, EC 1.8.2.2). Catalysed by thiosulfate dehydrogenase: ICN73_22890.
- Thiosulfate => Sulfate. Thiosulfate + 5 H2O + 8 Ferricytochrome c <=> 2 Sulfate + 8 Ferrocytochrome c + 10 H+ (R10151). Catalysed by sulfur-oxidizing protein SoxY: ICN73_21955.
- Hydrogen sulfide => L-Cysteine. O-Acetyl-L-serine + Hydrogen sulfide <=> L-Cysteine + Acetate (R00897, EC 2.5.1.47). Catalysed by cysteine synthase: cysK (ICN73_26050).

[Modules complete in this genome]
- Cysteine biosynthesis, serine => cysteine (M00021)
- Assimilatory sulfate reduction, sulfate => H2S (M00176)
